Pentose and glucuronate interconversions in Streptococcus pyogenes NZ131
Subsystem of 471876.6 (emmamglass/PATHGENN), a genome-scale metabolic model of Streptococcus pyogenes NZ131. It holds 5 reactions and 7 genes.
The model file names no subsystems; reactions are grouped by the subsystem or pathway that their identifiers have in BiGG, VMH, KEGG or MetaCyc, so a group may be only a fragment of its pathway.
Identifiers like soz:Spy49_0156 are KEGG genes, often of other species, which seem to stand in for this genome's matching genes.

1. 3-dehydro-L-gulonate-6-phosphate carboxy-lyase (rxn04928_c), EC 4.1.1.85
   3-keto-L-gulonate-6-phosphate + H+ => CO2 + L-Xylulose 5-phosphate  (cytosol)
   Genes: soz:Spy49_0156

2. Ribulose Phosphate 3 Epimerase (rxn33862_c), EC 5.-.-.-, 5.1.3.1, 5.1.3.22
   L-ribulose-5-phosphate <=> L-Xylulose 5-phosphate  (cytosol)
   Genes: soz:Spy49_0157 or sula:BFU36_07145

3. 2-Dehydro-3-deoxy-D-gluconate:NAD+ 5-oxidoreductase (rxn01124_c), EC 1.1.1.125, 1.1.1.127
   2-keto-3-deoxygluconate + NAD <=> 2,5-Diketo-3-deoxy-D-gluconate + NADH + H+  (cytosol)
   Genes: saga:M5M_08075

4. GALU (rxn38117_c), EC 2.7.7.9
   UTP + Glucose-1-phosphate <=> PPi + UDP-glucose  (cytosol)
   Genes: soz:Spy49_1808 or soz:Spy49_0191c

5. L-ribulose-5-phosphate 4-epimerase (rxn04082_c), EC 5.1.3.4
   L-ribulose-5-phosphate <=> D-Xylulose5-phosphate  (cytosol)
   Genes: soz:Spy49_0158